AGORA2 Escherichia coli KTE81: Fluorobenzoate degradation
Organism: Escherichia coli KTE81
3 reactions and 1 gene.

1. 3-fluorocyclohexadiene-cis,cis-1,2-diol-1-carboxylate:NAD+oxidoreductase (decarboxylating) (3FCHDCOR)
   3-Fluorocyclohexadiene-cis,cis-1,2-diol-1-carboxylate + NAD+ → 3-Fluorocatechol + CO2 + NADH  (cytosol)
   Genes: WP_000347651.1

2. 4-fluorocyclohexadiene-cis,cis-1,2-diol-1-carboxylate:NAD+oxidoreductase (decarboxylating) (4FCHDCOR)
   4-Fluorocyclohexadiene-cis,cis-1,2-diol-1-carboxylate + NAD+ ⇌ 4-Fluorocatechol + CO2 + NADH  (cytosol)
   Genes: WP_000347651.1

3. 5-Fluorocyclohexadiene-cis,cis-1,2-diol-1-carboxylate:NAD+oxidoreductase (decarboxylating) (5FCHDCOR)
   5-Fluorocyclohexadiene-cis,cis-1,2-diol-1-carboxylate + NAD+ ⇌ 4-Fluorocatechol + CO2 + NADH  (cytosol)
   Genes: WP_000347651.1